AGORA2 Escherichia coli KO11: ROS detoxification
Organism: Escherichia coli KO11
3 reactions and 6 genes.

- 2 H+ + 2 superoxide → Hydrogen peroxide + O2 in the cytosol. Superoxide Dismutase (EC 1.15.1.1), encoded by KO11_RS03190 or KO11_RS15210 or KO11_RS15260. KEGG R00275; MetaNetX MNXR104498.
- Hydrogen peroxide + Reduced thioredoxin → 2 H2O + Oxidized thioredoxin in the cytosol. hydrogen peroxide reductase (thioredoxin) (EC 1.11.1.7), encoded by KO11_RS04115. MetaNetX MNXR84323.
- 2 Hydrogen peroxide → 2 H2O + O2 in the cytosol. Hydrogen-Peroxide:Hydrogen-Peroxide Oxidoreductase Ec:1.11.1.6, encoded by KO11_RS02765 or KO11_RS14795. MetaNetX MNXR1045.

Genes: KO11_RS03190, KO11_RS15210, KO11_RS15260, KO11_RS04115, KO11_RS02765, KO11_RS14795